OUT in Escherichia coli str. K-12 substr. MG1655
Subsystem of E. coli wt5h (JBEI/jqmm), a genome-scale metabolic model of Escherichia coli str. K-12 substr. MG1655. It holds 3 reactions.

1. BiomassEcoli
   0.05 5 Methyltetrahydrofolate + 5e-05 Acetyl CoA + 0.488 L Alanine + 0.001 AMP + 0.281 L Arginine + 0.229 L Asparagine + 0.229 L Aspartate + 45.7318 ATP + 0.000129 Cardiolipin Ecoli + 6e-06 CoA + 0.126 CTP + 0.087 L Cysteine + 0.0247 dATP + 0.0254 dCTP + 0.0254 dGTP + 0.0247 dTTP + 1e-05 FAD + 0.25 L Glutamine + 0.25 L Glutamate + 0.582 Glycine + 0.154 glycogen + 0.203 GTP + 45.5608 H2O + 0.09 L Histidine + 0.276 L Isoleucine + 0.428 L Leucine + 0.0084 lipopolysaccharide Ecoli + 0.326 L Lysine + 0.146 L Methionine + 0.00215 NAD+ + 5e-05 Nicotinamide adenine dinucleotide reduced + 0.00013 NADP+ + 0.0004 Nicotinamide adenine dinucleotide phosphate reduced + 0.001935 Phosphatidylethanolamine ecoli + 0.0276 Peptidoglycan subunit of Escherichia coli + 0.000464 Phosphatidylglycerol Ecoli + 0.176 L Phenylalanine + 0.21 L Proline + 5.2e-05 phosphatidylserine Ecoli + 0.035 Putrescine + 0.205 L Serine + 0.007 Spermidine + 3e-06 Succinyl CoA + 0.241 L Threonine + 0.054 L Tryptophan + 0.131 L Tyrosine + 0.003 UDPglucose + 0.136 UTP + 0.402 L Valine -> 45.5608 ADP + 45.5603 H + 45.5628 Phosphate + 0.7302 Diphosphate  (cytosol)

Boundary reactions, extracellular space, leaves the system: Acetate.

Boundary reactions, extracellular space, both ways: D Glucose.